Threonine and Lysine Metabolism in an organism or community that the file does not name
Subsystem of NT5025 (franciscozorrilla/melanie_screen_GEMs), a genome-scale metabolic model of an organism or community that the file does not name. It holds 4 reactions and 3 genes.
The model file names no subsystems; reactions are grouped by the subsystem or pathway that their identifiers have in BiGG, VMH, KEGG or MetaCyc, so a group may be only a fragment of its pathway.

- H+ + L-Lysine → 1,5-Diaminopentane + CO2 in the cytosol. Lysine decarboxylase (EC 4.1.1.18), encoded by NZ_CP022122_1_1560.
- H2O + N-Succinyl-LL-2,6-diaminoheptanedioate → LL-2,6-Diaminoheptanedioate + Succinate in the cytosol. Succinyl-diaminopimelate desuccinylase (EC 3.5.1.18), encoded by NZ_CP022122_1_1774.
- 2-Oxoglutarate + N-Succinyl-LL-2,6-diaminoheptanedioate ⇌ L-Glutamate + N-Succinyl-2-L-amino-6-oxoheptanedioate in the cytosol. Succinyldiaminopimelate transaminase (EC 2.6.1.17), encoded by NZ_CP022122_1_569.
- H2O + Succinyl-CoA + 2,3,4,5-Tetrahydrodipicolinate → Coenzyme A + N-Succinyl-2-L-amino-6-oxoheptanedioate in the cytosol. Tetrahydrodipicolinate succinylase (EC 2.3.1.117), no gene assigned.

Genes: NZ_CP022122_1_1560, NZ_CP022122_1_1774, NZ_CP022122_1_569